Lactobacillus reuteri I5007 (Tjmoutinho/Lactobacillus): Riboflavin metabolism
Organism: Limosilactobacillus reuteri I5007
8 reactions and 6 genes.
The model file names no subsystems; reactions are grouped by the subsystem or pathway that their identifiers have in BiGG, VMH, KEGG or MetaCyc, so a group may be only a fragment of its pathway.

- D-Ribulose5-phosphate -> Formate + H+ + 3-4-dihydroxy-2-butanone4-phosphate in the cytosol. D-ribulose 5-phosphate formate-lyase (L-3,4-dihydroxybutan-2-one 4-phosphate-forming) (EC 4.1.99.12), encoded by (1340495_._3_._peg_._1091 or 1340495_._3_._peg_._1832) and 1340495_._3_._peg_._1091.
- 4--1-D-Ribitylamino-5-aminouracil + 3-4-dihydroxy-2-butanone4-phosphate <-> 2 H2O + Phosphate + H+ + 6-7-Dimethyl-8--1-D-ribityllumazine in the cytosol. 5-amino-6-(D-ribitylamino)uracil butanedionetransferase (EC 2.5.1.78), encoded by 1340495_._3_._peg_._1090.
- H+ + 2 6-7-Dimethyl-8--1-D-ribityllumazine -> Riboflavin + 4--1-D-Ribitylamino-5-aminouracil in the cytosol. 6,7-Dimethyl-8-(1-D-ribityl)lumazine:6,7-dimethyl-8-(1-D-ribityl)lumazine 2,3-butanediyltransferase (EC 2.5.1.9), encoded by 1340495_._3_._peg_._1092.
- ATP + Riboflavin <-> ADP + FMN + H+ in the cytosol. ATP:riboflavin 5'-phosphotransferase (EC 2.7.1.26), encoded by 1340495_._3_._peg_._1209 and 1340495_._3_._peg_._1209.
- ATP + FMN -> PPi + FAD in the cytosol. ATP:FMN adenylyltransferase (EC 2.7.7.2), encoded by 1340495_._3_._peg_._1209 and 1340495_._3_._peg_._1209.
- 3 H2O + GTP -> PPi + Formate + 3 H+ + 2,5-Diamino-6-(5'-phosphoribosylamino)-4-pyrimidineone in the cytosol. GTP 7,8-8,9-dihydrolase (diphosphate-forming) (EC 3.5.4.25), encoded by 1340495_._3_._peg_._1091.
- H2O + H+ + 2,5-Diamino-6-(5'-phosphoribosylamino)-4-pyrimidineone -> NH3 + 5-Amino-6--5-phosphoribosylaminouracil in the cytosol. 2,5-Diamino-6-hydroxy-4-(5-phosphoribosylamino)-pyrimidine 2-aminohydrolase (EC 3.5.4.26), encoded by 1340495_._3_._peg_._1093 and 1340495_._3_._peg_._1093.
- NADP + 5-Amino-6--5-phosphoribitylaminouracil <-> NADPH + H+ + 5-Amino-6--5-phosphoribosylaminouracil in the cytosol. 5-amino-6-(5-phosphoribitylamino)uracil:NADP+ 1'-oxidoreductase (EC 1.1.1.193), encoded by 1340495_._3_._peg_._1093 or 1340495_._3_._peg_._1093.